De Novo Triacylglycerol Biosynthesis TG(14:0/22:5(4Z,7Z,10Z,13Z,16Z)/14:0) (PW169256)

Organism: Rattus norvegicus
Category: Metabolic
Propagated by homology from PW017609

Description:
A triglyceride (TG, triacylglycerol, TAG, or triacylglyceride) is an ester derived from glycerol and three fatty acids. Triglycerides are the main constituents of body fat in humans and other animals, as well as vegetable fat. They are also present in the blood to enable the bidirectional transference of adipose fat and blood glucose from the liver, and are a major component of human skin oils. (Wikipedia) De novo biosynthesis of triglycerides is also known as the phosphatidic acid pathway, and it is mainly associated with the liver and adipose tissue. All membrane-localized enzymes are coloured dark green in the image. First, dihydroxyacetone phosphate (or glycerone phosphate) from glycolysis is used by the cytosolic enzyme glycerol-3-phosphate dehydrogenase [NAD(+)] to synthesize sn-glycerol 3-phosphate. Second, the mitochondrial outer membrane enzyme glycerol-3-phosphate acyltransferase esterifies an acyl-group to the sn-1 position of sn-glycerol 3-phosphate to form 1-acyl-sn-glycerol 3-phosphate (lysophosphatidic acid or LPA). The next three steps are localized to the endoplasmic reticulum membrane. The enzyme 1-acyl-sn-glycerol-3-phosphate acyltransferase converts LPA into phosphatidic acid (1,2-diacyl-sn-glycerol 3-phosphate) by esterifying an acyl-group to the sn-2 position of the glycerol backbone. Next, magnesium-dependent phosphatidate phosphatase catalyzes the conversion of phosphatidic acid into diacylglycerol. Last, the enzyme diacylglycerol O-acyltransferase synthesizes triacylglycerol from diacylglycerol and a fatty acyl-CoA.

Reactions among these elements:
1. Dihydroxyacetone phosphate + NADH => Glycerol 3-phosphate + NAD; catalyst: Glycerol-3-phosphate dehydrogenase [NAD(+)], cytoplasmic
2. Tetradecanoyl-CoA  + Glycerol 3-phosphate => Coenzyme A + LysoPA(14:0/0:0); catalyst: Glycerol-3-phosphate acyltransferase (Gpat2), glycerol-3-phosphate acyltransferase
3. LysoPA(14:0/0:0) + Osbondoyl-CoA => Coenzyme A + PA(14:0/22:5(4Z,7Z,10Z,13Z,16Z)); catalyst: 1-Acyl-sn-glycerol-3-phosphate acyltransferase
4. PA(14:0/22:5(4Z,7Z,10Z,13Z,16Z)) + Water => DG(14:0/22:5(4Z,7Z,10Z,13Z,16Z)/0:0) + Phosphate; catalyst: Phosphatidate phosphatase
5. DG(14:0/22:5(4Z,7Z,10Z,13Z,16Z)/0:0) + Tetradecanoyl-CoA  => TG(14:0/22:5(4Z,7Z,10Z,13Z,16Z)/14:0) + Coenzyme A; catalyst: Diacylglycerol O-acyltransferase

Proteins:
Glycerol-3-phosphate dehydrogenase [NAD(+)], cytoplasmic (Gpd1, Q5I0F4)

Metabolites:
Coenzyme A; DG(14:0/22:5(4Z,7Z,10Z,13Z,16Z)/0:0); Dihydroxyacetone phosphate; Glycerol 3-phosphate; Hydrogen Ion; LysoPA(14:0/0:0); NAD; NADH; Osbondoyl-CoA; PA(14:0/22:5(4Z,7Z,10Z,13Z,16Z)); Phosphate; Tetradecanoyl-CoA ; TG(14:0/22:5(4Z,7Z,10Z,13Z,16Z)/14:0); Water